Meiosis - yeast in Yarrowia lipolytica
Subsystem of v4.1.2 (Halion1/dFBA-Y.lipo), a genome-scale metabolic model of Yarrowia lipolytica. It holds 5 reactions and 4 genes.

1. adenylate cyclase (y000147), EC 4.6.1.1
   ATP → 3',5'-cyclic AMP + diphosphate  (cytoplasm)
   Genes: YALI0B18759g
   KEGG R00089
   Note: Reaction included due to orthology with S. cerevisiae gene, added by getModelFromHomology

2. D-fructose transport (y001134)
   D-fructose [extracellular] + H+ [extracellular] → D-fructose [cytoplasm] + H+ [cytoplasm]
   Genes: YALI0F19184g
   Note: Reaction included due to orthology and bidirectional BLAST with S. cerevisiae gene, added by getModelFromHomology

3. D-galactose transport (y001135)
   D-galactose [extracellular] + H+ [extracellular] → D-galactose [cytoplasm] + H+ [cytoplasm]
   Genes: YALI0F19184g
   Note: Reaction included due to orthology and bidirectional BLAST with S. cerevisiae gene, added by getModelFromHomology

4. D-mannose transport (y001139)
   D-mannose [extracellular] + H+ [extracellular] → D-mannose [cytoplasm] + H+ [cytoplasm]
   Genes: YALI0F19184g
   Note: Reaction included due to orthology and bidirectional BLAST with S. cerevisiae gene, added by getModelFromHomology

5. glucose transport (y001166)
   D-glucose [extracellular] → D-glucose [cytoplasm]
   Genes: YALI0A14212g or YALI0B00396g or YALI0F19184g
   Evidence: PMID 10618490

Genes: YALI0B18759g, YALI0F19184g, YALI0A14212g, YALI0B00396g